GABA shunt in Homo sapiens
Subsystem of S1SBMLmodel (Ilchaffurin/Cobrapy_analysis_internship), a genome-scale metabolic model of Homo sapiens. It holds 3 reactions and 3 genes.

1. GLUDC L-Glutamate --> 4-Aminobutanoate + CO2 (GLUDC), EC 4.1.1.15
   H + L-Glutamate => CO2 + 4-Aminobutanoate  (cytosol)
   Genes: GAD2

2. ABTArm 4-Aminobutanoate + 2-Oxoglutarate --> Succinate semialdehyde + L-Glutamate (ABTArm), EC 2.6.1.19
   2-Oxoglutarate + 4-Aminobutanoate <=> L-Glutamate + Succinate semialdehyde  (mitochondrion)
   Genes: ABAT

3. r0178 Succinate semialdehyde + NAD+ + H2O --> Succinate + NADH + H+ (r0178), EC 1.2.1.24
   H2O + NAD + Succinate semialdehyde => 2 H + NADH + Succinate  (mitochondrion)
   Genes: ALDH5A1

Genes: GAD2, ABAT, ALDH5A1